One subsystem of RA11 (SystemsBioinformatics/pub-data), a genome-scale metabolic model of Pseudomonas putida KT2440: 5 reactions and 4 genes.

reaction | equation | compartment | EC | gene rule | PMID
AMP phosphatase;AMP phosphohydrolase;AMP 5'-nucleotidase;5'-AMP nucleotidase | AMP + H2O → adenosine + phosphate | system | 3.1.3.5 | PP_2531 | -
adenosine deaminase | adenosine + H+ + H2O → ammonium + inosine | system | 3.5.4.4 | PP_0591 | -
inosine phosphorylase | inosine + phosphate ⇌ hypoxanthine + alpha-D-ribose-1-phosphate | system | 2.4.2.1 | PP_4248 | 11337031
hypoxanthine hydroxylase;hypoxanthine dehydrogenase | hypoxanthine + NAD+ + H2O → NADH + H+ + xanthine | system | 1.17.1.4 | PP_4234 | -
xanthine dehydrogenase;xanthine:NAD+ oxidoreductase | NAD+ + H2O + xanthine ⇌ NADH + H+ + urate | system | 1.17.1.4 | PP_4234 | -

Subsystem: adenosine nucleotides degradation II